incomplete reductive TCA cycle in Streptomyces albus J1074
Subsystem of META-1 (Salb-GEM), a genome-scale metabolic model of Streptomyces albus J1074. It holds 5 reactions and 8 genes.

reaction | equation | compartment | EC | gene rule | PMID
FUMHYDR-RXN: fumarase;fumarate hydratase;fumarase C;fumarase A;fumarase B | (S)-malate <=> fumarate + H2O | system | 4.2.1.2 | AGI90466.1 or AGI90468.1 | -
R601-RXN: fumarate reductase | fumarate + MQH2 <=> Menaquinones + succinate | system | 1.3.5.4 | AGI91969.1 | -
SUCCCOASYN-RXN: succinyl-CoA synthetase (ADP-forming);succinate-CoA ligase;Succinyl-CoA ligase;succinyl-CoA ligase | ATP + CoA + succinate <=> ADP + phosphate + succinyl-CoA | system | 6.2.1.5 | AGI90199.1 or AGI90200.1 | -
2-OXOGLUTARATE-SYNTHASE-RXN: 2-oxoglutarate synthase;2-oxoglutarate:acceptor oxidoreductase;2-oxoglutarate:ferredoxin oxidoreductase | 2-oxoglutarate + CoA + 2 Oxidized-ferredoxins <=> CO2 + H+ + 2 Reduced-ferredoxins + succinyl-CoA | system | 1.2.7.3 | AGI90011.1 or AGI90012.1 | -
MALATE-DEH-RXN: malate dehydrogenase;malate dehydrogenase (NAD-linked);malate dehydrogenase (NAD) | (S)-malate + NAD+ <=> NADH + oxaloacetate + H+ | system | 1.1.1.37 | AGI90212.1 | -

Genes: AGI90466.1, AGI90468.1, AGI90011.1, AGI90012.1, AGI91969.1, AGI90199.1, AGI90200.1, AGI90212.1